One subsystem of output_orthofinder_from_ec042 (PaulineGHG/aucomana), a genome-scale metabolic model of an organism or community that the file does not name: 4 reactions and 4 genes.

1. glucose-1-phosphate adenylyltransferase
   H+ + ATP + α-D-glucopyranose 1-phosphate -> ADP-α-D-glucose + diphosphate  (cytosol)
   Genes: EcHS_A3630

2. glycogen synthase
   ADP-α-D-glucose + a (1→4)-α-D-glucan <-> ADP + a (1→4)-α-D-glucan  (cytosol)
   Genes: EcHS_A3629

3. 1,4-alpha-glucan branching enzyme
   a (1→4)-α-D-glucan -> a glycogen  (cytosol)
   Genes: EcHS_A3632

4. phosphoglucomutase
   α-D-glucopyranose 1-phosphate <-> D-glucopyranose 6-phosphate  (cytosol)
   Genes: EcHS_A0735

Genes: EcHS_A3630, EcHS_A3632, EcHS_A3629, EcHS_A0735

Subsystem: glycogen biosynthesis I (from ADP-D-Glucose)